A KEGG organism pathway
Organism: Brevundimonas vitis (Prokaryotes > Bacteria > Alphaproteobacteria > Brevundimonas) (part 2 of 2)
The steps and any description are KEGG's general ones. This genome's genes are matched to them by orthology.

[Further reactions]
  Acetyl-CoA <=> Malonyl-CoA. ATP + Acetyl-CoA + HCO3- <=> ADP + Orthophosphate + Malonyl-CoA (R00742, EC 6.4.1.2). Catalysed by acetyl-CoA carboxylase, biotin carboxylase subunit: accC (JIP62_03450); acetyl-CoA carboxylase carboxyl transferase subunit alpha: JIP62_02240; acetyl-CoA carboxylase carboxyl transferase subunit beta: JIP62_11735; acetyl-CoA carboxylase biotin carboxyl carrier protein: accB (JIP62_03445).
  Acetate <=> Acetyl-CoA. ATP + Acetate + CoA <=> AMP + Diphosphate + Acetyl-CoA (R00235, EC 6.2.1.1). Catalysed by acetyl-CoA synthetase: acs (JIP62_02310).
  Propanoyl-CoA + Acetyl-CoA <=> 2-Methylacetoacetyl-CoA. Propanoyl-CoA + Acetyl-CoA <=> CoA + 2-Methylacetoacetyl-CoA (R00927, EC 2.3.1.16). Catalysed by acetyl-CoA acyltransferase: JIP62_11280, JIP62_12085, JIP62_11210.
  cis-beta-D-Glucosyl-2-hydroxycinnamate <=> cis-2-Hydroxycinnamate. cis-beta-D-Glucosyl-2-hydroxycinnamate + H2O <=> cis-2-Hydroxycinnamate + D-Glucose (R04998, EC 3.2.1.21). Catalysed by beta-glucosidase: JIP62_01335, JIP62_03855, JIP62_13900; beta-glucosidase: JIP62_13855.
  Malonyl-CoA <=> Dodecanoyl-[acyl-carrier protein]. Malonyl-CoA + Acetyl-CoA <=> Dodecanoyl-[acyl-carrier protein] (R11671). Catalysed by 3-oxoacyl-[acyl-carrier protein] reductase: fabG (JIP62_03925), JIP62_11165; enoyl-[acyl-carrier protein] reductase I: JIP62_09375; [acyl-carrier-protein] S-malonyltransferase: fabD.
  L-Aspartate <=> Oxaloacetate. L-Aspartate + 2-Oxoglutarate <=> Oxaloacetate + L-Glutamate (R00355, EC 2.6.1.1). Catalysed by aspartate aminotransferase: JIP62_14630.
  Pyruvate <=> Phosphoenolpyruvate. ATP + Pyruvate <=> ADP + Phosphoenolpyruvate (R00200, EC 2.7.1.40). Catalysed by pyruvate kinase: pyk (JIP62_13730).
  Pyruvate <=> Acetyl-CoA. Pyruvate + CoA + NAD+ <=> Acetyl-CoA + CO2 + NADH + H+ (R00209, EC 1.2.1.104). Catalysed by pyruvate dehydrogenase E1 component subunit alpha: pdhA (JIP62_02000); pyruvate dehydrogenase E1 component subunit beta: JIP62_01995; dihydrolipoyl dehydrogenase: lpdA; pyruvate dehydrogenase E2 component (dihydrolipoyllysine-residue acetyltransferase): JIP62_01985.
  Oxaloacetate <=> Phosphoenolpyruvate. GTP + Oxaloacetate <=> GDP + Phosphoenolpyruvate + CO2 (R00431, EC 4.1.1.32). Catalysed by phosphoenolpyruvate carboxykinase (GTP): JIP62_03650.
  Oxaloacetate <=> Phosphoenolpyruvate. ITP + Oxaloacetate <=> IDP + Phosphoenolpyruvate + CO2 (R00726, EC 4.1.1.32). Catalysed by phosphoenolpyruvate carboxykinase (GTP): JIP62_03650.
  4-Coumarate <=> 4-Hydroxystyrene. 4-Coumarate <=> 4-Hydroxystyrene + CO2 (R02952, EC 4.1.1.102). Catalysed by flavin prenyltransferase: JIP62_03555.
  Sinapyl alcohol <=> Syringyl lignin (R03919, EC 1.11.1.21). Catalysed by catalase-peroxidase: katG (JIP62_08100).
  Dopamine <=> 3,4-Dihydroxyphenylacetaldehyde. Dopamine + H2O + Oxygen <=> 3,4-Dihydroxyphenylacetaldehyde + Ammonia + Hydrogen peroxide (R04300, EC 1.4.3.4). Catalysed by monoamine oxidase: JIP62_10165.
  L-Tyrosine <=> 3-(4-Hydroxyphenyl)pyruvate. L-Tyrosine + 2-Oxoglutarate <=> 3-(4-Hydroxyphenyl)pyruvate + L-Glutamate (R00734, EC 2.6.1.1, 2.6.1.9). Catalysed by aspartate aminotransferase: JIP62_14630; histidinol-phosphate aminotransferase: JIP62_09170.
  Coniferyl alcohol <=> Guaiacyl lignin (R02596, EC 1.11.1.21). Catalysed by catalase-peroxidase: katG.
  4-Coumaryl alcohol <=> p-Hydroxyphenyl lignin (R04007, EC 1.11.1.21). Catalysed by catalase-peroxidase: katG.
  Dimethylallyl diphosphate <=> tRNA containing 6-isopentenyladenosine. Dimethylallyl diphosphate + tRNA adenine <=> Diphosphate + tRNA containing 6-isopentenyladenosine (R01122, EC 2.5.1.75). Catalysed by tRNA dimethylallyltransferase: miaA (JIP62_04260).
  Dimethylallyl diphosphate <=> 1-Hydroxy-2-methyl-2-butenyl 4-diphosphate. Dimethylallyl diphosphate + 2 Oxidized ferredoxin + H2O <=> 1-Hydroxy-2-methyl-2-butenyl 4-diphosphate + 2 Reduced ferredoxin + 2 H+ (R08210, EC 1.17.7.4). Catalysed by 4-hydroxy-3-methylbut-2-en-1-yl diphosphate reductase: ispH.
  Menaquinone <=> Menaquinol. Menaquinone + H+ + NADH <=> Menaquinol + NAD+ (R02964, EC 1.6.5.2). Catalysed by NAD(P)H dehydrogenase (quinone): wrbA (JIP62_02845).
  Isochorismate <=> Salicylate. Isochorismate <=> Salicylate + Pyruvate (R06602, EC 4.2.99.21). Catalysed by isochorismate pyruvate lyase: JIP62_02595.
  Phylloquinol <=> Phylloquinone. Phylloquinone + NADH + H+ <=> Phylloquinol + NAD+ (R03816, EC 1.6.5.2). Catalysed by NAD(P)H dehydrogenase (quinone): wrbA.
  L-Valine <=> 3-Methyl-2-oxobutanoic acid. L-Valine + H2O + NAD+ <=> 3-Methyl-2-oxobutanoic acid + Ammonia + NADH + H+ (R01434, EC 1.4.1.9). Catalysed by leucine dehydrogenase: JIP62_13390.
  L-Isoleucine <=> (S)-3-Methyl-2-oxopentanoic acid. L-Isoleucine + NAD+ + H2O <=> (S)-3-Methyl-2-oxopentanoic acid + Ammonia + NADH + H+ (R02196, EC 1.4.1.9). Catalysed by leucine dehydrogenase: JIP62_13390.
  2-Oxoglutarate <=> Succinyl-CoA. 2-Oxoglutarate + CoA + NAD+ <=> Succinyl-CoA + CO2 + NADH + H+ (R08549, EC 1.2.1.105). Catalysed by 2-oxoglutarate dehydrogenase E1 component: JIP62_07415; dihydrolipoyl dehydrogenase: lpdA; 2-oxoglutarate dehydrogenase E2 component (dihydrolipoamide succinyltransferase): odhB (JIP62_07420).
  L-Glutamate <=> 2-Oxoglutarate. 2 L-Glutamate + NADP+ <=> L-Glutamine + 2-Oxoglutarate + NADPH + H+ (R00114, EC 1.4.1.13). Catalysed by glutamate synthase (NADPH) large chain: gltB (JIP62_05120); glutamate synthase (NADPH) small chain: JIP62_05125.
  L-Glutamate <=> L-Glutamyl 5-phosphate. ATP + L-Glutamate <=> ADP + L-Glutamyl 5-phosphate (R00239, EC 2.7.2.11). Catalysed by glutamate 5-kinase: JIP62_11805.
  L-Glutamate <=> N-Acetyl-L-glutamate. Acetyl-CoA + L-Glutamate <=> CoA + N-Acetyl-L-glutamate (R00259, EC 2.3.1.1). Catalysed by glutamate N-acetyltransferase / amino-acid N-acetyltransferase: argJ (JIP62_09355).
  N-Acetyl-L-glutamate <=> N-Acetyl-L-glutamate 5-phosphate. ATP + N-Acetyl-L-glutamate <=> ADP + N-Acetyl-L-glutamate 5-phosphate (R02649, EC 2.7.2.8). Catalysed by acetylglutamate kinase: argB (JIP62_11830).
  Uroporphyrinogen I <=> Coproporphyrinogen I. Uroporphyrinogen I <=> Coproporphyrinogen I + 4 CO2 (R04972, EC 4.1.1.37). Catalysed by uroporphyrinogen decarboxylase: JIP62_09500.
  Heme <=> Heme O. Heme + H2O + trans,trans-Farnesyl diphosphate <=> Heme O + Diphosphate (R07411, EC 2.5.1.141). Catalysed by heme o synthase: JIP62_09120.
  Heme O <=> Heme A. Heme O + H2O + 2 Acceptor <=> Heme A + 2 Reduced acceptor (R07412, EC 1.17.99.9). Catalysed by heme a synthase: JIP62_01810.
  3-Phospho-D-glycerate <=> 3-Phospho-D-glyceroyl phosphate. ATP + 3-Phospho-D-glycerate <=> ADP + 3-Phospho-D-glyceroyl phosphate (R01512, EC 2.7.2.3). Catalysed by phosphoglycerate kinase: JIP62_05445.
  3-Phospho-D-glycerate <=> 3-Phosphonooxypyruvate. 3-Phospho-D-glycerate + NAD+ <=> 3-Phosphonooxypyruvate + NADH + H+ (R01513, EC 1.1.1.95). Catalysed by D-3-phosphoglycerate dehydrogenase / 2-oxoglutarate reductase: serA (JIP62_00895).
  L-Serine <=> Pyruvate. L-Serine <=> Pyruvate + Ammonia (R00220, EC 4.3.1.19). Catalysed by threonine dehydratase: JIP62_08915, JIP62_11990.
  O-Phospho-L-serine <=> 3-Phosphonooxypyruvate. O-Phospho-L-serine + 2-Oxoglutarate <=> 3-Phosphonooxypyruvate + L-Glutamate (R04173, EC 2.6.1.52). Catalysed by phosphoserine aminotransferase: JIP62_05480.
  L-Serine <=> L-Cysteine. L-Serine + Hydrogen sulfide <=> L-Cysteine + H2O (R00891, EC 4.2.1.22). Catalysed by cystathionine beta-synthase: JIP62_02510.
  L-Serine <=> L-Cystathionine. L-Serine + L-Homocysteine <=> L-Cystathionine + H2O (R01290, EC 4.2.1.22). Catalysed by cystathionine beta-synthase: JIP62_02510.
  L-Cystathionine <=> L-Cysteine. L-Cystathionine + H2O <=> L-Cysteine + Ammonia + 2-Oxobutanoate (R01001, EC 4.4.1.1). Catalysed by cystathionine gamma-lyase: JIP62_02505.
  L-Homocysteine <=> L-Methionine. 5-Methyltetrahydrofolate + L-Homocysteine <=> Tetrahydrofolate + L-Methionine (R00946, EC 2.1.1.13). Catalysed by 5-methyltetrahydrofolate--homocysteine methyltransferase: metH (JIP62_00725), JIP62_00735.
  2-(2'-Methylthio)ethylmalic acid <=> 3-(2'-Methylthio)ethylmalic acid (R08620, EC 4.2.1.170). Catalysed by 3-isopropylmalate/(R)-2-methylmalate dehydratase large subunit: leuC.
  2-Oxo-5-methylthiopentanoic acid <=> Homomethionine. 2-Oxo-5-methylthiopentanoic acid + L-Amino acid <=> Homomethionine + 2-Oxo acid (R08622, EC 2.6.1.-). Catalysed by branched-chain amino acid aminotransferase: JIP62_03275, JIP62_13965.
  2-Phospho-D-glycerate <=> Phosphoenolpyruvate. 2-Phospho-D-glycerate <=> Phosphoenolpyruvate + H2O (R00658, EC 4.2.1.11). Catalysed by enolase 1/2/3: eno (JIP62_02795).
  2-Phospho-D-glycerate <=> 3-Phospho-D-glycerate (R01518, EC 5.4.2.11). Catalysed by 2,3-bisphosphoglycerate-dependent phosphoglycerate mutase: gpmA (JIP62_07285).
  Ammonia <=> L-Glutamine. L-Glutamine + H2O <=> L-Glutamate + Ammonia (R00256, EC 3.5.1.2, 6.3.5.5). Catalysed by carbamoyl-phosphate synthase large subunit: carB; carbamoyl-phosphate synthase small subunit: carA; phosphoribosylformylglycinamidine synthase subunit PurQ / glutaminase: purQ (JIP62_05350).
  L-Proline <=> (S)-1-Pyrroline-5-carboxylate. L-Proline + NAD+ <=> (S)-1-Pyrroline-5-carboxylate + NADH + H+ (R01248, EC 1.5.1.2). Catalysed by pyrroline-5-carboxylate reductase: JIP62_05180.
  L-Proline <=> (S)-1-Pyrroline-5-carboxylate. L-Proline + NADP+ <=> (S)-1-Pyrroline-5-carboxylate + NADPH + H+ (R01251, EC 1.5.1.2). Catalysed by pyrroline-5-carboxylate reductase: JIP62_05180.
  L-Proline <=> (S)-1-Pyrroline-5-carboxylate. L-Proline + Quinone <=> (S)-1-Pyrroline-5-carboxylate + Hydroquinone (R01253, EC 1.5.5.2). Catalysed by RHH-type transcriptional regulator, proline utilization regulon repressor / proline dehydrogenase / delta 1-pyrroline-5-carboxylate dehydrogenase: putA (JIP62_09415).
  ATP + Glycerol <=> ADP + sn-Glycerol 3-phosphate (R00847, EC 2.7.1.30). Catalysed by glycerol kinase: glpK (JIP62_08910).
  Phosphatidate <=> CDP-diacylglycerol. CTP + Phosphatidate <=> Diphosphate + CDP-diacylglycerol (R01799, EC 2.7.7.41). Catalysed by phosphatidate cytidylyltransferase: JIP62_04100.
  Phosphatidate <=> 1-Acyl-sn-glycerol 3-phosphate. Phosphatidate + CoA <=> 1-Acyl-sn-glycerol 3-phosphate + Acyl-CoA (R02241, EC 2.3.1.51). Catalysed by 1-acyl-sn-glycerol-3-phosphate acyltransferase: JIP62_01010, JIP62_11670.
  ADP <=> ATP. ATP + NDP <=> ADP + Nucleoside triphosphate (R00331, EC 2.7.4.6). Catalysed by nucleoside-diphosphate kinase: ndk (JIP62_04175).
  L-Glutamate 5-semialdehyde <=> L-Glutamyl 5-phosphate. L-Glutamate 5-semialdehyde + Orthophosphate + NADP+ <=> L-Glutamyl 5-phosphate + NADPH + H+ (R03313, EC 1.2.1.41). Catalysed by glutamate-5-semialdehyde dehydrogenase: JIP62_11800.
  N-Acetyl-L-glutamate 5-semialdehyde <=> N-Acetyl-L-glutamate 5-phosphate. N-Acetyl-L-glutamate 5-semialdehyde + Orthophosphate + NADP+ <=> N-Acetyl-L-glutamate 5-phosphate + NADPH + H+ (R03443, EC 1.2.1.38). Catalysed by N-acetyl-gamma-glutamyl-phosphate reductase: argC (JIP62_03065).
  L-Ornithine <=> Putrescine. L-Ornithine <=> Putrescine + CO2 (R00670, EC 4.1.1.17). Catalysed by ornithine decarboxylase: JIP62_12225.
  sn-Glycerol 3-phosphate <=> Glycerone phosphate. sn-Glycerol 3-phosphate + NAD+ <=> Glycerone phosphate + NADH + H+ (R00842, EC 1.1.1.94). Catalysed by glycerol-3-phosphate dehydrogenase (NAD(P)+): JIP62_10185.
  sn-Glycerol 3-phosphate <=> Glycerone phosphate. sn-Glycerol 3-phosphate + NADP+ <=> Glycerone phosphate + NADPH + H+ (R00844, EC 1.1.1.94). Catalysed by glycerol-3-phosphate dehydrogenase (NAD(P)+): JIP62_10185.
  sn-Glycerol 3-phosphate <=> 1-Acyl-sn-glycerol 3-phosphate. Acyl phosphate + sn-Glycerol 3-phosphate <=> 1-Acyl-sn-glycerol 3-phosphate + Orthophosphate (R12241, EC 2.3.1.275). Catalysed by acyl phosphate:glycerol-3-phosphate acyltransferase: plsY (JIP62_03710).
  D-Ribulose 5-phosphate <=> D-Xylulose 5-phosphate (R01529, EC 5.1.3.1). Catalysed by ribulose-phosphate 3-epimerase: JIP62_08390.
  2-Polyprenyl-6-methoxyphenol <=> 2-Polyprenyl-6-methoxy-1,4-benzoquinone. 2-Polyprenyl-6-methoxyphenol + Oxygen <=> 2-Polyprenyl-6-methoxy-1,4-benzoquinone + H2O (R08773, EC 1.14.13.-). Catalysed by 2-octaprenyl-6-methoxyphenol hydroxylase: JIP62_09730.
  2-Polyprenyl-6-methoxy-1,4-benzoquinone <=> 2-Polyprenyl-3-methyl-6-methoxy-1,4-benzoquinone. 2-Polyprenyl-6-methoxy-1,4-benzoquinone + S-Adenosyl-L-methionine <=> 2-Polyprenyl-3-methyl-6-methoxy-1,4-benzoquinone + S-Adenosyl-L-homocysteine (R08774). Catalysed by demethylmenaquinone methyltransferase / 2-methoxy-6-polyprenyl-1,4-benzoquinol methylase: JIP62_11400.
  2-Polyprenyl-3-methyl-6-methoxy-1,4-benzoquinone <=> 2-Polyprenyl-3-methyl-5-hydroxy-6-methoxy-1,4-benzoquinone. 2-Polyprenyl-3-methyl-6-methoxy-1,4-benzoquinone + Reduced acceptor + Oxygen <=> 2-Polyprenyl-3-methyl-5-hydroxy-6-methoxy-1,4-benzoquinone + Acceptor + H2O (R08775, EC 1.14.13.-). Catalysed by 3-demethoxyubiquinol 3-hydroxylase: JIP62_07545.
  D-Fructose 1,6-bisphosphate <=> Glycerone phosphate + D-Glyceraldehyde 3-phosphate (R01068, EC 4.1.2.13). Catalysed by fructose-bisphosphate aldolase, class II: JIP62_05450.
  D-Glyceraldehyde 3-phosphate <=> Glycerone phosphate (R01015, EC 5.3.1.1). Catalysed by triosephosphate isomerase (TIM): JIP62_02350.
  D-Glyceraldehyde 3-phosphate <=> 3-Phospho-D-glyceroyl phosphate. D-Glyceraldehyde 3-phosphate + Orthophosphate + NAD+ <=> 3-Phospho-D-glyceroyl phosphate + NADH + H+ (R01061, EC 1.2.1.12). Catalysed by glyceraldehyde 3-phosphate dehydrogenase (phosphorylating): gap (JIP62_05440).
  D-Glyceraldehyde 3-phosphate + D-Fructose 6-phosphate <=> D-Erythrose 4-phosphate + D-Xylulose 5-phosphate. D-Fructose 6-phosphate + D-Glyceraldehyde 3-phosphate <=> D-Erythrose 4-phosphate + D-Xylulose 5-phosphate (R01067, EC 2.2.1.1). Catalysed by transketolase: tkt (JIP62_05425).
  D-Glyceraldehyde 3-phosphate + Sedoheptulose 7-phosphate <=> D-Xylulose 5-phosphate + D-Ribose 5-phosphate. Sedoheptulose 7-phosphate + D-Glyceraldehyde 3-phosphate <=> D-Ribose 5-phosphate + D-Xylulose 5-phosphate (R01641, EC 2.2.1.1). Catalysed by transketolase: tkt.
  D-Ribose 5-phosphate <=> 5-Phospho-alpha-D-ribose 1-diphosphate. ATP + D-Ribose 5-phosphate <=> AMP + 5-Phospho-alpha-D-ribose 1-diphosphate (R01049, EC 2.7.6.1). Catalysed by ribose-phosphate pyrophosphokinase: JIP62_05160.
  D-Ribose 5-phosphate <=> D-Ribulose 5-phosphate (R01056, EC 5.3.1.6). Catalysed by ribose 5-phosphate isomerase A: rpiA (JIP62_13835).
  D-Glyceraldehyde 3-phosphate + Sedoheptulose 7-phosphate <=> D-Erythrose 4-phosphate + D-Fructose 6-phosphate. Sedoheptulose 7-phosphate + D-Glyceraldehyde 3-phosphate <=> D-Erythrose 4-phosphate + D-Fructose 6-phosphate (R08575, EC 2.2.1.2). Catalysed by transaldolase: fsa (JIP62_09425).
  D-Fructose 6-phosphate <=> D-Fructose 1,6-bisphosphate. D-Fructose 1,6-bisphosphate + H2O <=> D-Fructose 6-phosphate + Orthophosphate (R00762, EC 3.1.3.11). Catalysed by fructose-1,6-bisphosphatase II / sedoheptulose-1,7-bisphosphatase: glpX (JIP62_03035).
  2-Oxoadipate <=> Glutaryl-CoA. 2-Oxoadipate + CoA + NAD+ <=> Glutaryl-CoA + CO2 + NADH + H+ (R01933, EC 1.2.1.-). Catalysed by dihydrolipoyl dehydrogenase: lpdA; 2-oxoglutarate dehydrogenase E2 component (dihydrolipoamide succinyltransferase): odhB.
  Glutaryl-CoA <=> Crotonoyl-CoA. Glutaryl-CoA + Electron-transferring flavoprotein <=> Crotonoyl-CoA + Reduced electron-transferring flavoprotein + CO2 (R02488, EC 1.3.8.6). Catalysed by glutaryl-CoA dehydrogenase: JIP62_10110.
  Indole <=> L-Tryptophan. L-Serine + Indole <=> L-Tryptophan + H2O (R00674, EC 4.2.1.20). Catalysed by tryptophan synthase alpha chain: JIP62_11730; tryptophan synthase beta chain: trpB.
  Agmatine <=> N-Carbamoylputrescine. Agmatine + H2O <=> N-Carbamoylputrescine + Ammonia (R01416, EC 3.5.3.12). Catalysed by agmatine deiminase: JIP62_12115.
  Propanoyl-CoA <=> (S)-Methylmalonyl-CoA. ATP + Propanoyl-CoA + HCO3- <=> ADP + Orthophosphate + (S)-Methylmalonyl-CoA (R01859, EC 6.4.1.3). Catalysed by propionyl-CoA carboxylase alpha subunit: JIP62_03630; propionyl-CoA carboxylase beta subunit: JIP62_14620.
  Isocitrate <=> Oxalosuccinate. Isocitrate + NADP+ <=> Oxalosuccinate + NADPH + H+ (R01899, EC 1.1.1.42). Catalysed by isocitrate dehydrogenase: JIP62_05980.
  Oxalosuccinate <=> 2-Oxoglutarate. Oxalosuccinate <=> 2-Oxoglutarate + CO2 (R00268, EC 1.1.1.42). Catalysed by isocitrate dehydrogenase: JIP62_05980.
  (S)-Malate <=> Fumarate. (S)-Malate <=> Fumarate + H2O (R01082, EC 4.2.1.2). Catalysed by fumarate hydratase, class II: fumC (JIP62_04385).
  D-Glucose 1-phosphate <=> alpha-D-Glucose 6-phosphate (R00959, EC 5.4.2.2). Catalysed by phosphomannomutase / phosphoglucomutase: JIP62_07290.
  alpha-D-Glucose 6-phosphate <=> beta-D-Glucose 6-phosphate (R02739, EC 5.3.1.9). Catalysed by glucose-6-phosphate isomerase: pgi (JIP62_09900).
  beta-D-Glucose 6-phosphate <=> D-Glucono-1,5-lactone 6-phosphate. beta-D-Glucose 6-phosphate + NADP+ <=> D-Glucono-1,5-lactone 6-phosphate + NADPH + H+ (R02736, EC 1.1.1.363, 1.1.1.49). Catalysed by glucose-6-phosphate 1-dehydrogenase: zwf (JIP62_08210).
  D-Glucono-1,5-lactone 6-phosphate <=> 6-Phospho-D-gluconate. D-Glucono-1,5-lactone 6-phosphate + H2O <=> 6-Phospho-D-gluconate (R02035, EC 3.1.1.31). Catalysed by 6-phosphogluconolactonase: pgl (JIP62_08215).
  beta-D-Glucose 6-phosphate <=> D-Glucono-1,5-lactone 6-phosphate. beta-D-Glucose 6-phosphate + NAD+ <=> D-Glucono-1,5-lactone 6-phosphate + NADH + H+ (R10907, EC 1.1.1.363). Catalysed by glucose-6-phosphate 1-dehydrogenase: zwf.
  alpha-D-Glucose 6-phosphate <=> beta-D-Fructose 6-phosphate (R02740, EC 5.3.1.9). Catalysed by glucose-6-phosphate isomerase: pgi.
  alpha-D-Glucose 6-phosphate <=> D-Fructose 6-phosphate (R13199, EC 5.3.1.9). Catalysed by glucose-6-phosphate isomerase: pgi.
  D-Glucose 1-phosphate <=> D-Glucose 6-phosphate (R08639, EC 5.4.2.2). Catalysed by phosphomannomutase / phosphoglucomutase: JIP62_07290.
  D-Glucose 6-phosphate <=> D-Glucose. ATP + D-Glucose <=> ADP + D-Glucose 6-phosphate (R00299, EC 2.7.1.2). Catalysed by glucokinase: glk (JIP62_08225).
  D-Glucono-1,5-lactone <=> D-Gluconic acid. D-Glucono-1,5-lactone + H2O <=> D-Gluconic acid (R01519, EC 3.1.1.17). Catalysed by gluconolactonase: JIP62_11085.
  D-Glucose 6-phosphate <=> D-Fructose 6-phosphate (R00771, EC 5.3.1.9). Catalysed by glucose-6-phosphate isomerase: pgi.
  1D-myo-Inositol 3-phosphate <=> myo-Inositol. 1D-myo-Inositol 3-phosphate + H2O <=> myo-Inositol + Orthophosphate (R01187, EC 3.1.3.25). Catalysed by myo-inositol-1(or 4)-monophosphatase: JIP62_03545, JIP62_04495.
  L-Homoserine <=> O-Succinyl-L-homoserine. Succinyl-CoA + L-Homoserine <=> CoA + O-Succinyl-L-homoserine (R01777, EC 2.3.1.46). Catalysed by homoserine O-acetyltransferase/O-succinyltransferase: JIP62_03295.
  O-Succinyl-L-homoserine <=> Succinate + L-Cystathionine. O-Succinyl-L-homoserine + L-Cysteine <=> L-Cystathionine + Succinate (R03260, EC 2.5.1.48). Catalysed by cystathionine gamma-synthase: metB (JIP62_03290).
  Succinate <=> Succinyl-CoA. ATP + Succinate + CoA <=> ADP + Orthophosphate + Succinyl-CoA (R00405, EC 6.2.1.5). Catalysed by succinyl-CoA synthetase alpha subunit: sucD (JIP62_07405); succinyl-CoA synthetase beta subunit: sucC (JIP62_07385).
  Succinate <=> Fumarate. Quinone + Succinate <=> Hydroquinone + Fumarate (R02164, EC 1.3.5.1). Catalysed by succinate dehydrogenase flavoprotein subunit: JIP62_11620; succinate dehydrogenase iron-sulfur subunit: JIP62_11615; succinate dehydrogenase cytochrome b subunit: sdhC (JIP62_11630); succinate dehydrogenase membrane anchor subunit: sdhD (JIP62_11625).
  L-Threonine <=> Glycine. L-Threonine <=> Glycine + Acetaldehyde (R00751, EC 4.1.2.48). Catalysed by threonine aldolase: JIP62_02260.
  L-Threonine <=> 2-Oxobutanoate. L-Threonine <=> 2-Oxobutanoate + Ammonia (R00996, EC 4.3.1.19). Catalysed by threonine dehydratase: JIP62_08915, JIP62_11990.
  Penicillin <=> Penicilloic acid. Penicillin + H2O <=> Penicilloic acid (R06363, EC 3.5.2.6). Catalysed by beta-lactamase class A: bla (JIP62_13425).
  Fe-coproporphyrin III <=> Coproporphyrin III. Fe-coproporphyrin III + 2 H+ <=> Coproporphyrin III + Fe2+ (R11329, EC 4.99.1.9). Catalysed by protoporphyrin/coproporphyrin ferrochelatase: hemH.
  Aminofructose 6-phosphate <=> Iminoerythrose 4-phosphate. Aminofructose 6-phosphate + D-Ribose 5-phosphate <=> Iminoerythrose 4-phosphate + Sedoheptulose 7-phosphate (R06590, EC 2.2.1.1). Catalysed by transketolase: tkt.
  AMP <=> ADP. ATP + AMP <=> 2 ADP (R00127, EC 2.7.4.3). Catalysed by adenylate kinase: JIP62_14370.
  IMP <=> 1-(5'-Phosphoribosyl)-5-formamido-4-imidazolecarboxamide. IMP + H2O <=> 1-(5'-Phosphoribosyl)-5-formamido-4-imidazolecarboxamide (R01127, EC 3.5.4.10). Catalysed by phosphoribosylaminoimidazolecarboxamide formyltransferase / IMP cyclohydrolase: purH (JIP62_08735).
  IMP <=> Xanthosine 5'-phosphate. IMP + NAD+ + H2O <=> Xanthosine 5'-phosphate + NADH + H+ (R01130, EC 1.1.1.205). Catalysed by IMP dehydrogenase: guaB (JIP62_14170).
  Xanthosine 5'-phosphate <=> Xanthine. Xanthosine 5'-phosphate + Diphosphate <=> Xanthine + 5-Phospho-alpha-D-ribose 1-diphosphate (R02142, EC 2.4.2.8). Catalysed by hypoxanthine phosphoribosyltransferase: JIP62_11645.
  Xanthosine 5'-phosphate <=> Xanthosine. Xanthosine 5'-phosphate + H2O <=> Xanthosine + Orthophosphate (R02719, EC 3.1.3.5). Catalysed by 5'/3'-nucleotidase: surE (JIP62_14685).
  L-Asparagine <=> L-Aspartate. L-Asparagine + H2O <=> L-Aspartate + Ammonia (R00485, EC 3.5.1.1). Catalysed by L-asparaginase / beta-aspartyl-peptidase: JIP62_09970.
  Sulfate <=> Adenylyl sulfate. ATP + Sulfate <=> Diphosphate + Adenylyl sulfate (R00529, EC 2.7.7.4). Catalysed by bifunctional enzyme CysN/CysC: cysN (JIP62_06710); sulfate adenylyltransferase subunit 2: cysD (JIP62_06705).
  L-Asparagine <=> L-Aspartate. ATP + L-Aspartate + L-Glutamine + H2O <=> AMP + Diphosphate + L-Asparagine + L-Glutamate (R00578, EC 6.3.5.4). Catalysed by asparagine synthase (glutamine-hydrolysing): JIP62_05065, JIP62_14935, JIP62_14970.
  Ethanol <=> Acetaldehyde. Ethanol + NADP+ <=> Acetaldehyde + NADPH + H+ (R00746, EC 1.1.1.2). Catalysed by alcohol dehydrogenase (NADP+): JIP62_09865.
  Ethanol <=> Acetaldehyde. Ethanol + NAD+ <=> Acetaldehyde + NADH + H+ (R00754, EC 1.1.1.1). Catalysed by S-(hydroxymethyl)glutathione dehydrogenase / alcohol dehydrogenase: JIP62_06035.
  5-Phosphoribosylamine <=> 5-Phospho-alpha-D-ribose 1-diphosphate. 5-Phosphoribosylamine + Diphosphate + L-Glutamate <=> L-Glutamine + 5-Phospho-alpha-D-ribose 1-diphosphate + H2O (R01072, EC 2.4.2.14). Catalysed by amidophosphoribosyltransferase: JIP62_14050.
  L-Leucine <=> 4-Methyl-2-oxopentanoate. L-Leucine + H2O + NAD+ <=> 4-Methyl-2-oxopentanoate + Ammonia + NADH + H+ (R01088, EC 1.4.1.9). Catalysed by leucine dehydrogenase: JIP62_13390.
  L-Leucine <=> 4-Methyl-2-oxopentanoate. L-Leucine + 2-Oxoglutarate <=> 4-Methyl-2-oxopentanoate + L-Glutamate (R01090, EC 2.6.1.42). Catalysed by branched-chain amino acid aminotransferase: JIP62_03275, JIP62_13965.
  Butanoyl-CoA <=> Crotonoyl-CoA. Butanoyl-CoA + FAD <=> FADH2 + Crotonoyl-CoA (R01175, EC 1.3.8.7). Catalysed by acyl-CoA dehydrogenase: JIP62_03145, JIP62_06680, JIP62_11275.
  alpha-D-Glucose <=> beta-D-Glucose (R01602, EC 5.1.3.3). Catalysed by aldose 1-epimerase: JIP62_01275.
  beta-D-Glucose <=> beta-D-Glucose 6-phosphate. ATP + beta-D-Glucose <=> ADP + beta-D-Glucose 6-phosphate (R01600, EC 2.7.1.2). Catalysed by glucokinase: glk.
  Apo-[acyl-carrier protein] <=> Acyl-carrier protein. CoA + Apo-[acyl-carrier protein] <=> Adenosine 3',5'-bisphosphate + Acyl-carrier protein (R01625, EC 2.7.8.7). Catalysed by holo-[acyl-carrier protein] synthase: JIP62_02045.
  alpha-D-Glucose <=> alpha-D-Glucose 6-phosphate. ATP + alpha-D-Glucose <=> ADP + alpha-D-Glucose 6-phosphate (R01786, EC 2.7.1.2). Catalysed by glucokinase: glk.
  (S)-3-Hydroxybutanoyl-CoA <=> Acetoacetyl-CoA. (S)-3-Hydroxybutanoyl-CoA + NAD+ <=> Acetoacetyl-CoA + NADH + H+ (R01975, EC 1.1.1.35). Catalysed by 3-hydroxyacyl-CoA dehydrogenase / enoyl-CoA hydratase / 3-hydroxybutyryl-CoA epimerase: JIP62_06825.
  N-Acetylornithine <=> N-Acetyl-L-glutamate 5-semialdehyde. N-Acetylornithine + 2-Oxoglutarate <=> N-Acetyl-L-glutamate 5-semialdehyde + L-Glutamate (R02283, EC 2.6.1.11). Catalysed by acetylornithine/N-succinyldiaminopimelate aminotransferase: JIP62_11360.
  Prunasin <=> Mandelonitrile. Prunasin + H2O <=> Mandelonitrile + D-Glucose (R02558, EC 3.2.1.21). Catalysed by beta-glucosidase: JIP62_01335, JIP62_03855, JIP62_13900; beta-glucosidase: JIP62_13855.
  Prunasin <=> Amygdalin. Prunasin + D-Glucose <=> Amygdalin + H2O (R02985, EC 3.2.1.21). Catalysed by beta-glucosidase: JIP62_01335, JIP62_03855, JIP62_13900; beta-glucosidase: JIP62_13855.
  (S)-3-Hydroxybutanoyl-CoA <=> Crotonoyl-CoA. (S)-3-Hydroxybutanoyl-CoA <=> Crotonoyl-CoA + H2O (R03026, EC 4.2.1.17). Catalysed by 3-hydroxyacyl-CoA dehydrogenase / enoyl-CoA hydratase / 3-hydroxybutyryl-CoA epimerase: JIP62_06825.
  (S)-2-Methylbutanoyl-CoA <=> 2-Methylbut-2-enoyl-CoA. (S)-2-Methylbutanoyl-CoA + Acceptor <=> 2-Methylbut-2-enoyl-CoA + Reduced acceptor (R03172, EC 1.3.8.7). Catalysed by acyl-CoA dehydrogenase: JIP62_03145, JIP62_06680, JIP62_11275.
  Links (S)-2-Methylbutanoyl-CoA and CoA. (S)-2-Methylbutanoyl-CoA + Enzyme N6-(dihydrolipoyl)lysine <=> CoA + [Dihydrolipoyllysine-residue (2-methylpropanoyl)transferase] S-(2-methylbutanoyl)dihydrolipoyllysine (R03174, EC 2.3.1.168). Catalysed by 2-oxoisovalerate dehydrogenase E2 component (dihydrolipoyl transacylase): JIP62_06800.
  5-Phosphoribosylamine <=> 5'-Phosphoribosylglycinamide. ATP + 5-Phosphoribosylamine + Glycine <=> ADP + Orthophosphate + 5'-Phosphoribosylglycinamide (R04144, EC 6.3.4.13). Catalysed by phosphoribosylamine---glycine ligase: purD (JIP62_00840).
  5'-Phosphoribosylglycinamide <=> 5'-Phosphoribosyl-N-formylglycinamide. 10-Formyltetrahydrofolate + 5'-Phosphoribosylglycinamide <=> Tetrahydrofolate + 5'-Phosphoribosyl-N-formylglycinamide (R04325, EC 2.1.2.2). Catalysed by phosphoribosylglycinamide formyltransferase 1: JIP62_04170.
  5'-Phosphoribosyl-N-formylglycinamide <=> 2-(Formamido)-N1-(5'-phosphoribosyl)acetamidine. ATP + 5'-Phosphoribosyl-N-formylglycinamide + L-Glutamine + H2O <=> ADP + Orthophosphate + 2-(Formamido)-N1-(5'-phosphoribosyl)acetamidine + L-Glutamate (R04463, EC 6.3.5.3). Catalysed by phosphoribosylformylglycinamidine synthase subunit PurS: purS (JIP62_05340); phosphoribosylformylglycinamidine synthase subunit PurQ / glutaminase: purQ; phosphoribosylformylglycinamidine synthase subunit PurL: purL (JIP62_05375).
  2-(Formamido)-N1-(5'-phosphoribosyl)acetamidine <=> Aminoimidazole ribotide. ATP + 2-(Formamido)-N1-(5'-phosphoribosyl)acetamidine <=> ADP + Orthophosphate + Aminoimidazole ribotide (R04208, EC 6.3.3.1). Catalysed by phosphoribosylformylglycinamidine cyclo-ligase: JIP62_04160.
  Aminoimidazole ribotide <=> 5-Carboxyamino-1-(5-phospho-D-ribosyl)imidazole. ATP + Aminoimidazole ribotide + HCO3- <=> ADP + Orthophosphate + 5-Carboxyamino-1-(5-phospho-D-ribosyl)imidazole (R07404, EC 6.3.4.18). Catalysed by 5-(carboxyamino)imidazole ribonucleotide synthase: JIP62_03580.
  5-Carboxyamino-1-(5-phospho-D-ribosyl)imidazole <=> 1-(5-Phospho-D-ribosyl)-5-amino-4-imidazolecarboxylate (R07405, EC 5.4.99.18). Catalysed by 5-(carboxyamino)imidazole ribonucleotide mutase: purE (JIP62_03575).
  1-(5-Phospho-D-ribosyl)-5-amino-4-imidazolecarboxylate <=> 1-(5'-Phosphoribosyl)-5-amino-4-(N-succinocarboxamide)-imidazole. ATP + 1-(5-Phospho-D-ribosyl)-5-amino-4-imidazolecarboxylate + L-Aspartate <=> ADP + Orthophosphate + 1-(5'-Phosphoribosyl)-5-amino-4-(N-succinocarboxamide)-imidazole (R04591, EC 6.3.2.6). Catalysed by phosphoribosylaminoimidazole-succinocarboxamide synthase: JIP62_05335.
  1-(5'-Phosphoribosyl)-5-amino-4-(N-succinocarboxamide)-imidazole <=> 1-(5'-Phosphoribosyl)-5-amino-4-imidazolecarboxamide. 1-(5'-Phosphoribosyl)-5-amino-4-(N-succinocarboxamide)-imidazole <=> Fumarate + 1-(5'-Phosphoribosyl)-5-amino-4-imidazolecarboxamide (R04559, EC 4.3.2.2). Catalysed by adenylosuccinate lyase: JIP62_05305.
  1-(5'-Phosphoribosyl)-5-amino-4-imidazolecarboxamide <=> 1-(5'-Phosphoribosyl)-5-formamido-4-imidazolecarboxamide. 10-Formyltetrahydrofolate + 1-(5'-Phosphoribosyl)-5-amino-4-imidazolecarboxamide <=> Tetrahydrofolate + 1-(5'-Phosphoribosyl)-5-formamido-4-imidazolecarboxamide (R04560, EC 2.1.2.3). Catalysed by phosphoribosylaminoimidazolecarboxamide formyltransferase / IMP cyclohydrolase: purH.
  5'-Phosphoribosylglycinamide <=> 5'-Phosphoribosyl-N-formylglycinamide. Formate + ATP + 5'-Phosphoribosylglycinamide <=> ADP + Orthophosphate + 5'-Phosphoribosyl-N-formylglycinamide (R06974, EC 6.3.1.21). Catalysed by phosphoribosylglycinamide formyltransferase 2: purT (JIP62_05430).
  (2S,3S)-3-Hydroxy-2-methylbutanoyl-CoA <=> 2-Methylacetoacetyl-CoA. (2S,3S)-3-Hydroxy-2-methylbutanoyl-CoA + NAD+ <=> 2-Methylacetoacetyl-CoA + NADH + H+ (R04203, EC 1.1.1.35). Catalysed by 3-hydroxyacyl-CoA dehydrogenase / enoyl-CoA hydratase / 3-hydroxybutyryl-CoA epimerase: JIP62_06825.
  (2S,3S)-3-Hydroxy-2-methylbutanoyl-CoA <=> 2-Methylbut-2-enoyl-CoA. (2S,3S)-3-Hydroxy-2-methylbutanoyl-CoA <=> 2-Methylbut-2-enoyl-CoA + H2O (R04204, EC 4.2.1.17). Catalysed by 3-hydroxyacyl-CoA dehydrogenase / enoyl-CoA hydratase / 3-hydroxybutyryl-CoA epimerase: JIP62_06825.
  2-Octaprenyl-6-methoxy-1,4-benzoquinone <=> 2-Octaprenyl-3-methyl-6-methoxy-1,4-benzoquinone. 2-Octaprenyl-6-methoxy-1,4-benzoquinone + S-Adenosyl-L-methionine <=> 2-Octaprenyl-3-methyl-6-methoxy-1,4-benzoquinone + S-Adenosyl-L-homocysteine (R04990). Catalysed by demethylmenaquinone methyltransferase / 2-methoxy-6-polyprenyl-1,4-benzoquinol methylase: JIP62_11400.
  2-Octaprenyl-3-methyl-5-hydroxy-6-methoxy-1,4-benzoquinone <=> Ubiquinone-8. 2-Octaprenyl-3-methyl-5-hydroxy-6-methoxy-1,4-benzoquinone + S-Adenosyl-L-methionine <=> Ubiquinone-8 + S-Adenosyl-L-homocysteine (R05614, EC 2.1.1.64). Catalysed by 2-polyprenyl-6-hydroxyphenyl methylase / 3-demethylubiquinone-9 3-methyltransferase: ubiG.
  UDP-glucose <=> D-Glucose 1-phosphate. UTP + D-Glucose 1-phosphate <=> Diphosphate + UDP-glucose (R00289, EC 2.7.7.9). Catalysed by UTP--glucose-1-phosphate uridylyltransferase: JIP62_07215.
  D-Fructose <=> D-Fructose 6-phosphate. ATP + D-Fructose <=> ADP + D-Fructose 6-phosphate (R00760, EC 2.7.1.4). Catalysed by fructokinase: JIP62_00525.
  Sucrose <=> D-Fructose. Sucrose + H2O <=> D-Fructose + D-Glucose (R00801, EC 3.2.1.20). Catalysed by alpha-glucosidase: JIP62_12920, JIP62_12930.
  UDP-glucose <=> alpha,alpha'-Trehalose 6-phosphate. UDP-glucose + alpha-D-Glucose 6-phosphate <=> UDP + alpha,alpha'-Trehalose 6-phosphate (R02737, EC 2.4.1.15). Catalysed by trehalose 6-phosphate synthase: JIP62_12080.
  alpha,alpha'-Trehalose 6-phosphate <=> alpha,alpha-Trehalose. alpha,alpha'-Trehalose 6-phosphate + H2O <=> alpha,alpha-Trehalose + Orthophosphate (R02778, EC 3.1.3.12). Catalysed by trehalose 6-phosphate phosphatase: otsB (JIP62_12070).
  Links UDP-glucose and UDP-6-sulfoquinovose. UDP-glucose + Sulfite <=> UDP-6-sulfoquinovose + H2O (R05775, EC 3.13.1.1). Catalysed by UDP-sulfoquinovose synthase: JIP62_10960.
  (S)-3-Methyl-2-oxopentanoic acid + Enzyme N6-(lipoyl)lysine <=> [Dihydrolipoyllysine-residue (2-methylpropanoyl)transferase] S-(2-methylbutanoyl)dihydrolipoyllysine + CO2 (R04225, EC 1.2.4.4). Catalysed by 2-oxoisovalerate dehydrogenase E1 component subunit alpha: JIP62_06810; 2-oxoisovalerate dehydrogenase E1 component subunit beta: JIP62_06805.
  Prephytoene diphosphate <=> all-trans-Phytoene + Diphosphate (R07270, EC 2.5.1.32). Catalysed by 15-cis-phytoene synthase: JIP62_14720.
  Enzyme N6-(dihydrolipoyl)lysine + NAD+ <=> Enzyme N6-(lipoyl)lysine + NADH + H+ (R07618, EC 1.8.1.4). Catalysed by dihydrolipoyl dehydrogenase: lpdA.

[Other genes on the map]
  JIP62_13185: pyruvate, phosphate dikinase [K01006; EC 2.7.9.1]
  plsX (JIP62_01775): phosphate acyltransferase PlsX [K03621; EC 2.3.1.274]
  aguB (JIP62_12120): N-carbamoylputrescine amidase [K12251; EC 3.5.1.53]

This pathway is Biosynthesis of secondary metabolites - Brevundimonas vitis.
KEGG pathway bvit01110

[Modules complete in this genome]
  Valine/isoleucine biosynthesis, pyruvate => valine / 2-oxobutanoate => isoleucine (M00019)
  Cysteine biosynthesis, serine => cysteine (M00021)
  Shikimate pathway, phosphoenolpyruvate + erythrose-4P => chorismate (M00022)
  Tryptophan biosynthesis, chorismate => tryptophan (M00023)
  Histidine biosynthesis, PRPP => histidine (M00026)
  Glyoxylate cycle (M00012)
  Threonine biosynthesis, aspartate => homoserine => threonine (M00018)
  Leucine biosynthesis, 2-oxoisovalerate => 2-oxoisocaproate (M00432)

[Related pathways]
  Glycolysis / Gluconeogenesis; Citrate cycle (TCA cycle); Pentose phosphate pathway; Ascorbate and aldarate metabolism; Ubiquinone and other terpenoid-quinone biosynthesis; Arginine biosynthesis; Purine metabolism; Alanine, aspartate and glutamate metabolism; Glycine, serine and threonine metabolism; Monobactam biosynthesis; Cysteine and methionine metabolism; Valine, leucine and isoleucine degradation; Valine, leucine and isoleucine biosynthesis; Lysine biosynthesis; Carbapenem biosynthesis; Histidine metabolism; Tryptophan metabolism; Phenylalanine, tyrosine and tryptophan biosynthesis; Novobiocin biosynthesis; Cyanoamino acid metabolism; Starch and sucrose metabolism; Streptomycin biosynthesis; Glycerophospholipid metabolism; alpha-Linolenic acid metabolism; Glyoxylate and dicarboxylate metabolism; Butanoate metabolism; Riboflavin metabolism; Pantothenate and CoA biosynthesis; Porphyrin metabolism; Terpenoid backbone biosynthesis; Carotenoid biosynthesis; Biosynthesis of various plant secondary metabolites
